One subsystem of UTI89 (PaulineGHG/aucomana), a genome-scale metabolic model of an organism or community that the file does not name: 3 reactions and 7 genes.

- dTTP + H+ + α-D-glucopyranose 1-phosphate -> dTDP-α-D-glucose + diphosphate in the cytosol. putative transferase, encoded by (UTI89_C4345 and UTI89_C2310) or (UTI89_C2310) or (UTI89_C4345) or (UTI89_C2241).
- dTDP-α-D-glucose -> H2O + dTDP-4-dehydro-6-deoxy-α-D-glucopyranose in the cytosol. RfbB, subunit of dTDP-glucose 4,6-dehydratase, encoded by (UTI89_C2312) or (UTI89_C4344).
- dTDP-4-dehydro-6-deoxy-α-D-glucopyranose -> dTDP-4-dehydro-β-L-rhamnose in the cytosol. dTDP-4-dehydrorhamnose 3,5-epimerase (dTDP-4-keto-6-deoxyglucose 3,5-epimerase) (dTDP-L-rhamnose synthetase), encoded by (UTI89_C2309) or (UTI89_C2317).

Subsystem: dTDP-4-O-demethyl-beta-L-noviose biosynthesis